Purine metabolism in Actinomyces israelii
Subsystem of 1659.4 (emmamglass/Bacterial_Pathogens_GENRE_Database), a genome-scale metabolic model of Actinomyces israelii. It holds 79 reactions and 93 genes.
The model file names no subsystems; reactions are grouped by the subsystem or pathway that their identifiers have in BiGG, VMH, KEGG or MetaCyc, so a group may be only a fragment of its pathway.
Gene identifiers with a prefix, such as ter:Tery_3412, appear to be sequence matches in KEGG and can belong to other species.

1. Adenylate Cyclase, Nucleus, EC 4.6.1.1
   ATP => PPi + cAMP + H+  (cytosol)
   Genes: ter:Tery_3412 or fri:FraEuI1c_6737 or arp:NIES39_A07050 or lfs:HFV01_24045 or fre:Franean1_6440 or emx:FKV68_21460 or oxy:HCG48_15465 or bof:FQV39_14950 or air:NCTC12972_00169 or aba:Acid345_2395

2. Adenosine 3',5'-Phosphate 5'-Nucleotidohydrolase, Nucleus, EC 3.1.4.17, 3.1.4.53
   H2O + cAMP => AMP + H+  (cytosol)
   Genes: ccoh:SAMEA4530647_0482 or hse:Hsero_0309

3. Guanylate Cyclase, Nucleus, EC 4.6.1.1, 4.6.1.2
   GTP => cGMP + PPi + H+  (cytosol)
   Genes: ter:Tery_3412 or fri:FraEuI1c_6737 or arp:NIES39_A07050 or lfs:HFV01_24045 or fre:Franean1_6440 or emx:FKV68_21460 or oxy:HCG48_15465 or bof:FQV39_14950 or air:NCTC12972_00169 or aba:Acid345_2395

4. Guanosine 3',5'-Cyclic Phosphate 5'-Nucleotidohydrolase, Nucleus, EC 3.1.4.17, 3.1.4.35
   H2O + cGMP <=> H+ + GMP  (cytosol)
   Genes: hse:Hsero_0309

5. 5'-AMP nucleotidase, EC 3.1.3.5
   H2O + GMP <=> Guanosine + Phosphate  (cytosol)
   Genes: air:NCTC12972_01900 or bana:BARAN1_0251 or lxl:KDY119_03141

6. Guanylate Kinase, EC 2.7.4.8
   ATP + H+ + GMP <=> ADP + GDP  (cytosol)
   Genes: air:NCTC12972_00807

7. Atp:Damp Phosphotransferase, EC 2.7.4.11, 2.7.4.3
   dAMP + ATP + H+ <=> dADP + ADP  (cytosol)
   Genes: air:NCTC12972_01417

8. 2'-Deoxyadenosine 5'-diphosphate:oxidized-thioredoxin, EC 1.17.4.1
   ADP + trdrd <=> H2O + dADP + trdox  (cytosol)
   Genes: jpo:G7058_09485 or air:NCTC12972_01986 or air:NCTC12972_00328 or air:NCTC12972_01999

9. Dadp Phosphotransferase, EC 2.7.4.6
   ATP + dADP <=> ADP + dATP  (cytosol)
   Genes: air:NCTC12972_01199

10. dATP:pyruvate 2-O-phosphotransferase, EC 2.7.1.40
   Phosphoenolpyruvate + H+ + dADP <=> Pyruvate + dATP  (cytosol)
   Genes: mlp:MLM_2537 or air:NCTC12972_00911

11. GTP:pyruvate 2-O-phosphotransferase, EC 2.7.1.40
   GDP + Phosphoenolpyruvate + H+ <=> Pyruvate + GTP  (cytosol)
   Genes: mlp:MLM_2537 or air:NCTC12972_00911

12. dATP:pyruvate O2-phosphotransferase, EC 2.7.1.40
   Phosphoenolpyruvate + H+ + dGDP <=> Pyruvate + dGTP  (cytosol)
   Genes: mlp:MLM_2537 or air:NCTC12972_00911

13. 2'-Deoxyguanosine 5'-triphosphate diphosphohydrolase, EC 3.6.1.-, 3.6.1.19
   H2O + dGTP => dGMP + PPi + 2 H+  (cytosol)
   Genes: air:NCTC12972_00536 or cst:CLOST_0588

14. 2'-Deoxyguanosine 5'-monophosphate phosphohydrolase, EC 3.1.3.5
   H2O + dGMP => Deoxyguanosine + Phosphate  (cytosol)
   Genes: air:NCTC12972_01900 or bana:BARAN1_0251 or lxl:KDY119_03141

15. dGTP triphosphohydrolase, EC 3.1.5.1
   H2O + dGTP <=> Triphosphate + Deoxyguanosine + H+  (cytosol)
   Genes: air:NCTC12972_00696

16. Dgmp Phosphotransferase, EC 2.7.4.12, 2.7.4.8
   ATP + H+ + dGMP <=> ADP + dGDP  (cytosol)
   Genes: air:NCTC12972_00807

17. 2'-Deoxyguanosine 5'-diphosphate:oxidized-thioredoxin, EC 1.17.4.1
   GDP + trdrd <=> dGDP + H2O + trdox  (cytosol)
   Genes: jpo:G7058_09485 or air:NCTC12972_01986 or air:NCTC12972_00328 or air:NCTC12972_01999

18. Dgdp Phosphotransferase, EC 2.7.4.6
   ATP + dGDP <=> ADP + dGTP  (cytosol)
   Genes: air:NCTC12972_01199

19. Adenylokinase, EC 2.7.4.3
   AMP + ATP + H+ <=> 2 ADP  (cytosol)
   Genes: air:NCTC12972_01417

20. Deoxyadenosine 5'-Triphosphate:Dna Deoxynucleotidyltransferase (Dna-Directed), EC 2.7.7.7
   PPi => dATP  (cytosol)
   Genes: air:NCTC12972_00907 or cau:Caur_1621 or ret:RHE_CH04083 or hhu:AR456_04140 or air:NCTC12972_01686 or air:NCTC12972_00978 or kbs:EPA93_43445 or air:NCTC12972_02119 or air:NCTC12972_01379 or micb:MicB006_3745 or hya:HY04AAS1_0542 or air:NCTC12972_01800 or air:NCTC12972_01053 or sat:SYN_00163 or air:NCTC12972_00622 or saal:L336_0936 or air:NCTC12972_01920 or afs:AFR_38565

21. Deoxyguanosine 5'-Triphosphate:Dna Deoxynucleotidyltransferase (Dna-Directed), EC 2.7.7.7
   PPi => dGTP  (cytosol)
   Genes: air:NCTC12972_00907 or cau:Caur_1621 or ret:RHE_CH04083 or hhu:AR456_04140 or air:NCTC12972_01686 or air:NCTC12972_00978 or kbs:EPA93_43445 or air:NCTC12972_02119 or air:NCTC12972_01379 or micb:MicB006_3745 or hya:HY04AAS1_0542 or air:NCTC12972_01800 or air:NCTC12972_01053 or sat:SYN_00163 or air:NCTC12972_00622 or saal:L336_0936 or air:NCTC12972_01920 or afs:AFR_38565

22. XTP pyrophosphohydrolase, EC 3.6.1.-, 3.6.1.19, 3.6.1.66
   XTP + H2O => XMP + PPi + 2 H+  (cytosol)
   Genes: air:NCTC12972_00536 or cst:CLOST_0588

23. Xanthosine 5'-Phosphate Phosphohydrolase, EC 3.1.3.5
   H2O + XMP => Xanthosine + Phosphate  (cytosol)
   Genes: air:NCTC12972_01900 or bana:BARAN1_0251 or lxl:KDY119_03141

24. Gmp Synthetase, EC 6.3.4.1, 6.3.5.2
   ATP + NH3 + XMP => PPi + AMP + 3 H+ + GMP  (cytosol)
   Genes: air:NCTC12972_01009 or air:NCTC12972_01812 or air:NCTC12972_01345

25. GMP synthase, EC 6.3.5.2
   H2O + ATP + L-Glutamine + XMP => PPi + AMP + L-Glutamate + 3 H+ + GMP  (cytosol)
   Genes: air:NCTC12972_01009 or air:NCTC12972_01812 or air:NCTC12972_01345

26. IMP dehydrogenase, EC 1.1.1.205
   H2O + NAD + IMP <=> NADH + H+ + XMP  (cytosol)
   Genes: air:NCTC12972_01380 or air:NCTC12972_01378

27. GTP diphosphohydrolase (diphosphate-forming), EC 3.6.1.19, 3.6.1.8
   H2O + GTP => GMP + PPi + 2 H+  (cytosol)
   Genes: air:NCTC12972_00536 or cst:CLOST_0588

28. AMP polynucleotidylexotransferase, EC 2.7.7.19, 2.7.7.48, 2.7.7.6
   PPi => ATP  (cytosol)
   Genes: air:NCTC12972_01489 or air:NCTC12972_01488 or air:NCTC12972_01409 or air:NCTC12972_00808

29. Gtp:Rna Guanylyltransferase (Dna-Directed), EC 2.7.7.48, 2.7.7.6
   PPi => GTP  (cytosol)
   Genes: air:NCTC12972_01489 or air:NCTC12972_01488 or air:NCTC12972_01409 or air:NCTC12972_00808

30. 5'-Nucleotidase, EC 3.1.3.5
   H2O + AMP => Adenosine + Phosphate  (cytosol)
   Genes: air:NCTC12972_01900 or bana:BARAN1_0251 or lxl:KDY119_03141

31. Purine Nucleoside Phosphorylase, EC 2.4.2.1
   Phosphate + Adenosine <=> Adenine + Ribose 1-phosphate  (cytosol)
   Genes: air:NCTC12972_01242 or air:NCTC12972_01814

32. Amp Phosphoribohydrolase, EC 3.2.2.4
   H2O + AMP <=> alpha-D-Ribose 5-phosphate + Adenine  (cytosol)
   Genes: orb:IPMB12_01065

33. ADENPRIBOSYLTRAN-RXN, EC 2.4.2.7, 2.4.2.8
   PRPP + Adenine => PPi + AMP + H+  (cytosol)
   Genes: air:NCTC12972_00766 or syf:Synpcc7942_2454 or air:NCTC12972_01546 or camg:CAMM_06300

34. Deoxyadenosine:orthophosphate ribosyltransferase, EC 2.4.2.1
   Adenine + deoxyribose-1-phosphate => Phosphate + Deoxyadenosine  (cytosol)
   Genes: air:NCTC12972_01242 or air:NCTC12972_01814

35. Deoxyadenosine Aminohydrolase, EC 3.5.4.4
   H2O + H+ + Deoxyadenosine <=> NH3 + Deoxyinosine  (cytosol)
   Genes: air:NCTC12972_01505

36. Inosine:Phosphate Alpha-D-Ribosyltransferase, EC 2.4.2.1, 2.4.2.15
   HYXN + Ribose 1-phosphate => Phosphate + Inosine  (cytosol)
   Genes: air:NCTC12972_01242 or air:NCTC12972_01814

37. 5'-AMP nucleotidase, EC 3.1.3.5, 3.1.3.99
   H2O + IMP <=> Inosine + Phosphate  (cytosol)
   Genes: air:NCTC12972_01900 or bana:BARAN1_0251 or lxl:KDY119_03141

38. Adenosine Deaminase, EC 3.5.4.4
   H2O + H+ + Adenosine <=> NH3 + Inosine  (cytosol)
   Genes: air:NCTC12972_01505

39. Xanthosine:Orthophosphate Ribosyltransferase, EC 2.4.2.-, 2.4.2.1
   XAN + Ribose 1-phosphate => Phosphate + Xanthosine  (cytosol)
   Genes: air:NCTC12972_01242 or air:NCTC12972_01814

40. Purine Nucleoside Phosphorylase, EC 2.4.2.1, 2.4.2.15
   Guanine + Ribose 1-phosphate => Phosphate + Guanosine  (cytosol)
   Genes: air:NCTC12972_01242 or air:NCTC12972_01814

41. 2'-Deoxyadenosine 5'-monophosphate phosphohydrolase, EC 3.1.3.5
   H2O + dAMP => Deoxyadenosine + Phosphate  (cytosol)
   Genes: air:NCTC12972_01900 or bana:BARAN1_0251 or lxl:KDY119_03141

42. Phosphoribosylaminoimidazole-Succinocarboxamide Synthetase, EC 6.3.2.6
   5'-Phosphoribosyl-4-carboxy-5-aminoimidazole + ATP + L-Aspartate => SAICAR + ADP + Phosphate + 2 H+  (cytosol)
   Genes: air:NCTC12972_01658 or pra:PALO_01055

43. 6-N-(1,2-Dicarboxyethyl)Amp Amp-Lyase, EC 4.3.2.2
   SAICAR <=> AICAR + Fumarate  (cytosol)
   Genes: air:NCTC12972_01873

44. 6-N-(1,2-dicarboxyethyl)AMP AMP-lyase, EC 4.3.2.2
   Adenylosuccinate <=> AMP + Fumarate  (cytosol)
   Genes: air:NCTC12972_01873

45. 10-Formyltetrahydrofolate:5'-phosphoribosyl-5-amino-4-, EC 2.1.2.3
   10-Formyltetrahydrofolate + AICAR <=> FAICAR + Tetrahydrofolate  (cytosol)
   Genes: air:NCTC12972_00312

46. Phosphoribosylglycinamide Formyltransferase, EC 2.1.2.2
   10-Formyltetrahydrofolate + GAR <=> H+ + Tetrahydrofolate + N-Formyl-GAR  (cytosol)
   Genes: air:NCTC12972_00883

47. Phosphoribosylformylglycinamidine Synthase, EC 6.3.5.3
   H2O + ATP + L-Glutamine + N-Formyl-GAR => 5'-Phosphoribosylformylglycinamidine + ADP + Phosphate + L-Glutamate + H+  (cytosol)
   Genes: opr:Ocepr_0685

48. Phosphoribosylformylglycinamidine Cyclo-Ligase, EC 6.3.3.1
   ATP + 5'-Phosphoribosylformylglycinamidine <=> ADP + Phosphate + H+ + AIR  (cytosol)
   Genes: air:NCTC12972_01636

49. 5-Amino-1-(5-Phospho-D-Ribosyl)Imidazole:Carbon-Dioxide Ligase (Adp-Forming), EC 6.3.4.18
   AIR + ATP + H2CO3 => 5-phosphoribosyl-5-carboxyaminoimidazole + ADP + Phosphate + 2 H+  (cytosol)
   Genes: air:NCTC12972_00175

50. IMP 1,2-hydrolase (decyclizing), EC 2.1.2.3, 3.5.4.10
   FAICAR => H2O + IMP  (cytosol)
   Genes: air:NCTC12972_00312

51. ADENYLOSUCCINATE-SYNTHASE-RXN, EC 6.3.4.4
   GTP + L-Aspartate + IMP => Phosphate + GDP + 2 H+ + Adenylosuccinate  (cytosol)
   Genes: air:NCTC12972_01663

52. 5-carboxyamino-1-(5-phospho-D-ribosyl)imidazole carboxymutase, EC 5.4.99.18
   5'-Phosphoribosyl-4-carboxy-5-aminoimidazole => 5-phosphoribosyl-5-carboxyaminoimidazole + H+  (cytosol)
   Genes: air:NCTC12972_00176

53. ATP:IDP phosphotransferase, EC 2.7.4.6
   ATP + IDP <=> ADP + ITP  (cytosol)
   Genes: air:NCTC12972_01199

54. Inosine 5'-triphosphate pyrophosphohydrolase, EC 3.6.1.-, 3.6.1.19, 3.6.1.8
   H2O + ITP => IMP + PPi + 2 H+  (cytosol)
   Genes: air:NCTC12972_00536 or cst:CLOST_0588

55. ATP:ADP phosphatransferase
   =>
   Genes: air:NCTC12972_01199 Closed in the default model.

56. Gdp Phosphotransferase, EC 2.7.4.6
   ATP + GDP <=> ADP + GTP  (cytosol)
   Genes: air:NCTC12972_01199

57. Atp:Didp Phosphotransferase, EC 2.7.4.6
   dIDP + ATP <=> dITP + ADP  (cytosol)
   Genes: air:NCTC12972_01199

58. 2'-Deoxyinosine-5'-triphosphate pyrophosphohydrolase, EC 3.6.1.-, 3.6.1.19
   dITP + H2O => dIMP + PPi + 2 H+  (cytosol)
   Genes: air:NCTC12972_00536 or cst:CLOST_0588

59. Adp-Ribose Pyrophosphatase, EC 3.6.1.-, 3.6.1.13, 3.6.1.21
   ADPribose + H2O => ribose-5-phosphate + AMP + 2 H+  (cytosol)
   Genes: dgi:Desgi_1914

60. Glutamine Ribosylpyrophosphate 5-Phosphate Amidotransferase, EC 2.4.2.14
   H2O + L-Glutamine + PRPP => 5-Phosphoribosylamine + PPi + L-Glutamate + H+  (cytosol)
   Genes: air:NCTC12972_01637

61. Phosphoribosylglycinamide Synthetase, EC 6.3.4.13
   ATP + Glycine + 5-Phosphoribosylamine => ADP + Phosphate + H+ + GAR  (cytosol)
   Genes: air:NCTC12972_01659

62. Diphosphate 5-Phospho-Alpha-D-Ribosyltransferase, EC 2.4.2.22, 2.4.2.7, 2.4.2.8
   Guanine + PRPP => PPi + H+ + GMP  (cytosol)
   Genes: air:NCTC12972_00766 or syf:Synpcc7942_2454 or air:NCTC12972_01546 or camg:CAMM_06300

63. 1-(5'-Phosphoribosyl)-5-Amino-4-Imidazolecarboxamide:Pyrophosphate Phosphoribosyltransferase, EC 2.4.2.7
   5-Amino-4-imidazolecarboxyamide + PRPP => AICAR + PPi + H+  (cytosol)
   Genes: air:NCTC12972_00766 or syf:Synpcc7942_2454 or camg:CAMM_06300

64. Hypoxanthine Phosphoribosyltransferase, EC 2.4.2.8
   HYXN + PRPP => PPi + H+ + IMP  (cytosol)
   Genes: air:NCTC12972_01546

65. Xmp:Pyrophosphate Phosphoribosyltransferase, EC 2.4.2.22, 2.4.2.8
   XAN + PRPP => PPi + H+ + XMP  (cytosol)
   Genes: air:NCTC12972_01546

66. Sulfate Adenylyltransferase, EC 2.7.7.4
   APS + PPi => ATP + Sulfate  (cytosol)
   Genes: dvn:HQ394_03370 or nio:NITINOP_1277 or rpa:RPA0753 or brk:CWS35_01960 or psim:KR76_22530 or cdq:BOQ54_18705

67. Adenylylsulfate Kinase, EC 2.7.1.25
   ATP + APS <=> 3-phosphoadenylylsulfate + ADP + H+  (cytosol)
   Genes: dvn:HQ394_03370 or nio:NITINOP_1277 or rpa:RPA0753 or brk:CWS35_01960 or cdq:BOQ54_18705

68. Deoxyguanosine:orthophosphate ribosyltransferase, EC 2.4.2.1, 2.4.2.4
   Guanine + deoxyribose-1-phosphate => Phosphate + Deoxyguanosine  (cytosol)
   Genes: air:NCTC12972_01242 or air:NCTC12972_01814

69. Deoxyinosine:orthophosphate ribosyltransferase, EC 2.4.2.1, 2.4.2.4
   HYXN + deoxyribose-1-phosphate => Deoxyinosine + Phosphate  (cytosol)
   Genes: air:NCTC12972_01242 or air:NCTC12972_01814

70. APS:ATP adenylyltransferase, EC 2.7.7.53
   ATP + APS => Sulfate + H+ + AppppA  (cytosol)
   Genes: cef:CE0265 or air:NCTC12972_00752

71. P1,P4-Bis(5'-Adenosyl)-Tetraphosphate Adenylohydrolase, EC 3.6.1.17, 3.6.1.61
   AppppA + H2O <=> ATP + AMP + H+  (cytosol)
   Genes: tco:Theco_2395 or tbc:A0O31_00827

72. ADP:ATP adenylyltransferase, EC 2.7.7.53
   ATP + ADP => Phosphate + H+ + AppppA  (cytosol)
   Genes: cef:CE0265 or air:NCTC12972_00752

73. 3.6.4.9-RXN, EC 3.6.1.15, 3.6.1.3, 3.6.1.5
   H2O + ATP => ADP + Phosphate + H+  (cytosol)
   Genes: pdx:Psed_6401 or air:NCTC12972_01882 or ols:Olsu_1341

74. Polyribonucleotide:Phosphate Guanylyltransferase, EC 2.7.7.8
   Phosphate => GDP  (cytosol)
   Genes: air:NCTC12972_01140

75. Polyribonucleotide:Phosphate Adenylyltransferase, EC 2.7.7.8
   Phosphate => ADP  (cytosol)
   Genes: air:NCTC12972_01140

76. ATP:carbamate phosphotransferase, EC 2.7.2.2
   ADP + 2 H+ + Carbamoylphosphate => ATP + CO2 + NH3  (cytosol)
   Genes: air:NCTC12972_02115

77. Gtp Diphosphokinase, EC 2.7.6.5
   ATP + GTP <=> AMP + 2 H+ + Guanosine 5'-triphosphate,3'-diphosphate  (cytosol)
   Genes: air:NCTC12972_00767

78. Guanosine-5'-Triphosphate,3'-Diphosphate Pyrophosphatase, EC 3.6.1.11, 3.6.1.40
   Guanosine 5'-triphosphate,3'-diphosphate + H2O => Guanosine 3',5'-bis(diphosphate) + Phosphate + H+  (cytosol)
   Genes: air:NCTC12972_00033 or teh:GKE56_16120

79. Guanosine-3',5'-bis(diphosphate) 3'-pyrophosphohydrolase, EC 3.1.7.2
   H2O + Guanosine 3',5'-bis(diphosphate) => PPi + GDP  (cytosol)
   Genes: air:NCTC12972_00767